Cardiolipin Biosynthesis CL(16:1(9Z)/16:1(9Z)/18:1(9Z)/20:3(11Z,14Z,17Z)) (SMP0209767)

Organism: Homo sapiens
Category: Metabolic

Description
Cardiolipin (CL) is an important component of the inner mitochondrial membrane where it constitutes about 20% of the total lipid composition. It is essential for the optimal function of numerous enzymes that are involved in mitochondrial energy metabolism (Wikipedia). Cardiolipin biosynthesis occurs mainly in the mitochondria, but there also exists an alternative synthesis route for CDP-diacylglycerol that takes place in the endoplasmic reticulum. This second route may supplement this pathway. All membrane-localized enzymes are coloured dark green in the image. First, dihydroxyacetone phosphate (or glycerone phosphate) from glycolysis is used by the cytosolic enzyme glycerol-3-phosphate dehydrogenase [NAD(+)] to synthesize sn-glycerol 3-phosphate. Second, the mitochondrial outer membrane enzyme glycerol-3-phosphate acyltransferase esterifies an acyl-group to the sn-1 position of sn-glycerol 3-phosphate to form 1-acyl-sn-glycerol 3-phosphate (lysophosphatidic acid or LPA). Third, the enzyme 1-acyl-sn-glycerol-3-phosphate acyltransferase converts LPA into phosphatidic acid (PA or 1,2-diacyl-sn-glycerol 3-phosphate) by esterifying an acyl-group to the sn-2 position of the glycerol backbone. PA is then transferred to the inner mitochondrial membrane to continue cardiolipin synthesis. Fourth, magnesium-dependent phosphatidate cytidylyltransferase catalyzes the conversion of PA into CDP-diacylglycerol. Fifth, CDP-diacylglycerol--glycerol-3-phosphate 3-phosphatidyltransferase synthesizes phosphatidylglycerophosphate (PGP). Sixth, phosphatidylglycerophosphatase and protein-tyrosine phosphatase dephosphorylates PGP to form phosphatidylglycerol (PG). Last, cardiolipin synthase catalyzes the synthesis of cardiolipin by transferring a phosphatidyl group from a second CDP-diacylglycerol to PG. It requires a divalent metal cation cofactor.

References
PMID 16678169, PMID 21173190, PMID 22409430, PMID 18238778, PMID 24549054, PMID 7772607, PMID 14702039, PMID 17974005